One subsystem of Path2Models BMID000000141705, a genome-scale metabolic model of Shewanella baltica (strain OS185): 2 reactions and 6 genes.
The model assigns no subsystems; reactions are grouped by the KEGG pathway of their KEGG reaction, so a group may be only a fragment of its pathway. Arrows are two-way because the pipeline did not curate directions.

1. L-tyrosine:2-oxoglutarate aminotransferase, EC 2.6.1.1, 2.6.1.5, 2.6.1.57, 2.6.1.9
   2-oxoglutarate + L-tyrosine zwitterion <=> 3-(4-hydroxyphenyl)pyruvate + L-glutamate  (intracellular)
   Genes: Shew185_2282 or Shew185_2420 or Shew185_2156 or MetaCyc_GJ99_2216_MONOMER

2. Prephenate:NAD+ oxidoreductase(decarboxylating), EC 1.3.1.12, 1.3.1.43, 1.3.1.52
   prephenate + NAD(+) <=> NADH(2-) + CO(2) + 3-(4-hydroxyphenyl)pyruvate  (intracellular)
   Genes: Shew185_1259 or MetaCyc_GJ99_1294_MONOMER

Subsystem: Novobiocin biosynthesis